One subsystem of Path2Models BMID000000140382, a genome-scale metabolic model of Leptospira biflexa serovar Patoc (strain Patoc 1 / ATCC 23582 / Paris): 3 reactions and 1 gene.
The model assigns no subsystems; reactions are grouped by the KEGG pathway of their KEGG reaction, so a group may be only a fragment of its pathway. Arrows are two-way because the pipeline did not curate directions.

reaction | equation | compartment | EC | gene rule | PMID
R05657 | 1-phenanthrol + CH3-R <=> L-argininium(1+) + 1-methoxyphenanthrene | intracellular | 2.1.1.- | LEPBI_p0051 | -
R09180 | CH3-R + 1-Hydroxy-6-methoxypyrene <=> 1,6-Dimethoxypyrene + L-argininium(1+) | intracellular | 2.1.1.- | LEPBI_p0051 | -
R09177 | H(+) + S-adenosyl-L-homocysteine + 1-Methoxypyrene <=> S-adenosyl-L-methionine + 1-Hydroxypyrene | intracellular | 2.1.1.- | LEPBI_p0051 | -

Subsystem: Polycyclic aromatic hydrocarbon degradation